One subsystem of blankName (saracardoso/Metabolic_Models), a genome-scale metabolic model of Homo sapiens: 74 reactions and 66 genes.

- glyceraldehyde + H+ + NADPH <-> glycerol + NADP+ in the cytosol. MAR00453 (EC 1.1.1.1, 1.1.1.2, 1.1.1.21, 1.1.1.72), encoded by AKR1B1 or AKR1A1 or ADH6 or ADH1A or ADH7 or ADH1B or ADH5 or AKR1B10 or ADH4 or ADH1C. PMID 11716357, 6753936, 6815419, 8916913, 9693960.
- glyceraldehyde + H2O + NAD+ -> glycerate + 2 H+ + NADH in the cytosol. MAR00456 (EC 1.2.1.3), encoded by ALDH3A2 or ALDH2 or ALDH1B1 or ALDH9A1 or ALDH7A1. PMID 12705826, 170276, 6189823, 6285247, 8155713. Closed in the default model.
- glycerol + NADP+ -> glyceraldehyde + H+ + NADPH in the mitochondria. MAR00458 (EC 1.1.1.1, 1.1.1.2, 1.1.1.21, 1.1.1.72), encoded by AKR1B1 or AKR1A1 or ADH6 or ADH1A or ADH7 or ADH1B or ADH5 or AKR1B10 or ADH4 or ADH1C. PMID 11716357, 6753936, 6815419, 8916913, 9693960. Closed in the default model.
- glyceraldehyde + H2O + NAD+ -> glycerate + 2 H+ + NADH in the mitochondria. MAR00459 (EC 1.2.1.3), encoded by ALDH3A2 or ALDH2 or ALDH1B1 or ALDH9A1 or ALDH7A1. PMID 12705826, 170276, 6189823, 6285247, 8155713. Closed in the default model.
- lauroyl-CoA + sn-glycerol-3-phosphate -> 1-acylglycerol-3P-laur + CoA in the cytosol. MAR00486 (EC 2.3.1.15), encoded by GPAM or GPAT3 or GPAT4 or GPAT2. PMID 12573444, 17170135, 17389595. Closed in the default model.
- sn-glycerol-3-phosphate + tridecanoyl-CoA -> 1-acylglycerol-3P-tridec + CoA in the cytosol. MAR00487 (EC 2.3.1.15), encoded by GPAM or GPAT3 or GPAT4 or GPAT2. PMID 12573444, 17170135, 17389595. Closed in the default model.
- myristoyl-CoA + sn-glycerol-3-phosphate -> 1-acylglycerol-3P-myrist + CoA in the cytosol. MAR00488 (EC 2.3.1.15), encoded by GPAM or GPAT3 or GPAT4 or GPAT2. PMID 12573444, 17170135, 17389595. Closed in the default model.
- (9E)-tetradecenoyl-CoA + sn-glycerol-3-phosphate -> 1-acylglycerol-3P-9-tetrade + CoA in the cytosol. MAR00489 (EC 2.3.1.15), encoded by GPAM or GPAT3 or GPAT4 or GPAT2. PMID 12573444, 17170135, 17389595. Closed in the default model.
- (7Z)-tetradecenoyl-CoA + sn-glycerol-3-phosphate -> 1-acylglycerol-3P-7-tetrade + CoA in the cytosol. MAR00490 (EC 2.3.1.15), encoded by GPAM or GPAT3 or GPAT4 or GPAT2. PMID 12573444, 17170135, 17389595. Closed in the default model.
- 5-tetradecenoyl-CoA + sn-glycerol-3-phosphate -> 1-acylglycerol-3P-5-tetrade + CoA in the cytosol. MAR00491 (EC 2.3.1.15), encoded by GPAM or GPAT3 or GPAT4 or GPAT2. PMID 12573444, 17170135, 17389595. Closed in the default model.
- pentadecanoyl-CoA + sn-glycerol-3-phosphate -> 1-acylglycerol-3P-pentade + CoA in the cytosol. MAR00492 (EC 2.3.1.15), encoded by GPAM or GPAT3 or GPAT4 or GPAT2. PMID 12573444, 17170135, 17389595. Closed in the default model.
- palmitoyl-CoA + sn-glycerol-3-phosphate -> 1-acylglycerol-3P-palm + CoA in the cytosol. MAR00493 (EC 2.3.1.15), encoded by GPAM or GPAT3 or GPAT4 or GPAT2. PMID 12573444, 17170135, 17389595. Closed in the default model.
- palmitoleoyl-CoA + sn-glycerol-3-phosphate -> 1-acylglycerol-3P-palmn + CoA in the cytosol. MAR00494 (EC 2.3.1.15), encoded by GPAM or GPAT3 or GPAT4 or GPAT2. PMID 12573444, 17170135, 17389595. Closed in the default model.
- 7-hexadecenoyl-CoA + sn-glycerol-3-phosphate -> 1-acylglycerol-3P-7-hexade + CoA in the cytosol. MAR00495 (EC 2.3.1.15), encoded by GPAM or GPAT3 or GPAT4 or GPAT2. PMID 12573444, 17170135, 17389595. Closed in the default model.
- heptadecanoyl-CoA + sn-glycerol-3-phosphate -> 1-acylglycerol-3P-heptade + CoA in the cytosol. MAR00496 (EC 2.3.1.15), encoded by GPAM or GPAT3 or GPAT4 or GPAT2. PMID 12573444, 17170135, 17389595. Closed in the default model.
- (10Z)-heptadecenoyl-CoA + sn-glycerol-3-phosphate -> 1-acylglycerol-3P-10-heptade + CoA in the cytosol. MAR00497 (EC 2.3.1.15), encoded by GPAM or GPAT3 or GPAT4 or GPAT2. PMID 12573444, 17170135, 17389595. Closed in the default model.
- 9-heptadecenoyl-CoA + sn-glycerol-3-phosphate -> 1-acylglycerol-3P-9-heptade + CoA in the cytosol. MAR00498 (EC 2.3.1.15), encoded by GPAM or GPAT3 or GPAT4 or GPAT2. PMID 12573444, 17170135, 17389595. Closed in the default model.
- sn-glycerol-3-phosphate + stearoyl-CoA -> 1-acylglycerol-3P-stea + CoA in the cytosol. MAR00499 (EC 2.3.1.15), encoded by GPAM or GPAT3 or GPAT4 or GPAT2. PMID 12573444, 17170135, 17389595. Closed in the default model.
- (13Z)-octadecenoyl-CoA + sn-glycerol-3-phosphate -> 1-acylglycerol-3P-13-octade + CoA in the cytosol. MAR00500 (EC 2.3.1.15), encoded by GPAM or GPAT3 or GPAT4 or GPAT2. PMID 12573444, 17170135, 17389595. Closed in the default model.
- cis-vaccenoyl-CoA + sn-glycerol-3-phosphate -> 1-acylglycerol-3P-cis-vac + CoA in the cytosol. MAR00501 (EC 2.3.1.15), encoded by GPAM or GPAT3 or GPAT4 or GPAT2. PMID 12573444, 17170135, 17389595. Closed in the default model.
- oleoyl-CoA + sn-glycerol-3-phosphate -> 1-acylglycerol-3P-ol + CoA in the cytosol. MAR00502 (EC 2.3.1.15), encoded by GPAM or GPAT3 or GPAT4 or GPAT2. PMID 12573444, 17170135, 17389595. Closed in the default model.
- (9E)-octadecenoyl-CoA + sn-glycerol-3-phosphate -> 1-acylglycerol-3P-9-octade + CoA in the cytosol. MAR00503 (EC 2.3.1.15), encoded by GPAM or GPAT3 or GPAT4 or GPAT2. PMID 12573444, 17170135, 17389595. Closed in the default model.
- (7Z)-octadecenoyl-CoA + sn-glycerol-3-phosphate -> 1-acylglycerol-3P-7-octade + CoA in the cytosol. MAR00504 (EC 2.3.1.15), encoded by GPAM or GPAT3 or GPAT4 or GPAT2. PMID 12573444, 17170135, 17389595. Closed in the default model.
- (6Z,9Z)-octadecadienoyl-CoA + sn-glycerol-3-phosphate -> 1-acylglycerol-3P-6,9-octa + CoA in the cytosol. MAR00505 (EC 2.3.1.15), encoded by GPAM or GPAT3 or GPAT4 or GPAT2. PMID 12573444, 17170135, 17389595. Closed in the default model.
- nonadecanoyl-CoA + sn-glycerol-3-phosphate -> 1-acylglycerol-3P-nanode + CoA in the cytosol. MAR00506 (EC 2.3.1.15), encoded by GPAM or GPAT3 or GPAT4 or GPAT2. Closed in the default model.
- eicosanoyl-CoA + sn-glycerol-3-phosphate -> 1-acylglycerol-3P-eico + CoA in the cytosol. MAR00507 (EC 2.3.1.15), encoded by GPAM or GPAT3 or GPAT4 or GPAT2. PMID 12573444, 17170135, 17389595. Closed in the default model.
- (13Z)-eicosenoyl-CoA + sn-glycerol-3-phosphate -> 1-acylglycerol-3P-13-eicose + CoA in the cytosol. MAR00508 (EC 2.3.1.15), encoded by GPAM or GPAT3 or GPAT4 or GPAT2. PMID 12573444, 17170135, 17389595. Closed in the default model.
- (11Z)-eicosenoyl-CoA + sn-glycerol-3-phosphate -> 1-acylglycerol-3P-11-eico + CoA in the cytosol. MAR00509 (EC 2.3.1.15), encoded by GPAM or GPAT3 or GPAT4 or GPAT2. PMID 12573444, 17170135, 17389595. Closed in the default model.
- 9-eicosenoyl-CoA + sn-glycerol-3-phosphate -> 1-acylglycerol-3P-9-eicose + CoA in the cytosol. MAR00510 (EC 2.3.1.15), encoded by GPAM or GPAT3 or GPAT4 or GPAT2. PMID 12573444, 17170135, 17389595. Closed in the default model.
- (8Z,11Z)-eicosadienoyl-CoA + sn-glycerol-3-phosphate -> 1-acylglycerol-3P-8,11-eico + CoA in the cytosol. MAR00511 (EC 2.3.1.15), encoded by GPAM or GPAT3 or GPAT4 or GPAT2. PMID 12573444, 17170135, 17389595. Closed in the default model.
- (5Z,8Z,11Z)-eicosatrienoyl-CoA + sn-glycerol-3-phosphate -> 1-acylglycerol-3P-5,8,11-eico + CoA in the cytosol. MAR00512 (EC 2.3.1.15), encoded by GPAM or GPAT3 or GPAT4 or GPAT2. PMID 12573444, 17170135, 17389595. Closed in the default model.
- heneicosanoyl-CoA + sn-glycerol-3-phosphate -> 1-acylglycerol-3P-heneico + CoA in the cytosol. MAR00513 (EC 2.3.1.15), encoded by GPAM or GPAT3 or GPAT4 or GPAT2. Closed in the default model.
- docosanoyl-CoA + sn-glycerol-3-phosphate -> 1-acylglycerol-3P-docosa + CoA in the cytosol. MAR00514 (EC 2.3.1.15), encoded by GPAM or GPAT3 or GPAT4 or GPAT2. PMID 12573444, 17170135, 17389595. Closed in the default model.
- (13Z)-docosenoyl-CoA + sn-glycerol-3-phosphate -> 1-acylglycerol-3P-13-docose + CoA in the cytosol. MAR00515 (EC 2.3.1.15), encoded by GPAM or GPAT3 or GPAT4 or GPAT2. PMID 12573444, 17170135, 17389595. Closed in the default model.
- (11Z)-docosenoyl-CoA + sn-glycerol-3-phosphate -> 1-acylglycerol-3P-11-docose + CoA in the cytosol. MAR00516 (EC 2.3.1.15), encoded by GPAM or GPAT3 or GPAT4 or GPAT2. PMID 12573444, 17170135, 17389595. Closed in the default model.
- sn-glycerol-3-phosphate + tricosanoyl-CoA -> 1-acylglycerol-3P-trico + CoA in the cytosol. MAR00517 (EC 2.3.1.15), encoded by GPAM or GPAT3 or GPAT4 or GPAT2. PMID 12573444, 17170135, 17389595. Closed in the default model.
- sn-glycerol-3-phosphate + tetracosanoyl-CoA -> 1-acylglycerol-3P-tetraco + CoA in the cytosol. MAR00518 (EC 2.3.1.15), encoded by GPAM or GPAT3 or GPAT4 or GPAT2. PMID 12573444, 17170135, 17389595. Closed in the default model.
- (15Z)-tetracosenoyl-CoA + sn-glycerol-3-phosphate -> 1-acylglycerol-3P-15-tetra + CoA in the cytosol. MAR00519 (EC 2.3.1.15), encoded by GPAM or GPAT3 or GPAT4 or GPAT2. PMID 12573444, 17170135, 17389595. Closed in the default model.
- hexacosanoyl-CoA + sn-glycerol-3-phosphate -> 1-acylglycerol-3P-hexacosa + CoA in the cytosol. MAR00520 (EC 2.3.1.15), encoded by GPAM or GPAT3 or GPAT4 or GPAT2. PMID 12573444, 17170135, 17389595. Closed in the default model.
- hexacosenoyl-CoA + sn-glycerol-3-phosphate -> 1-acylglycerol-3P-hexecose + CoA in the cytosol. MAR00521 (EC 2.3.1.15), encoded by GPAM or GPAT3 or GPAT4 or GPAT2. PMID 12573444, 17170135, 17389595. Closed in the default model.
- linolenoyl-CoA + sn-glycerol-3-phosphate -> 1-acylglycerol-3P-linolen + CoA in the cytosol. MAR00522 (EC 2.3.1.15), encoded by GPAM or GPAT3 or GPAT4 or GPAT2. PMID 12573444, 17170135, 17389595. Closed in the default model.
- (6Z,9Z,12Z,15Z)-octadecatetraenoyl-CoA + sn-glycerol-3-phosphate -> 1-acylglycerol-3P-6,9,12,15-octa + CoA in the cytosol. MAR00523 (EC 2.3.1.15), encoded by GPAM or GPAT3 or GPAT4 or GPAT2. PMID 12573444, 17170135, 17389595. Closed in the default model.
- (8Z,11Z,14Z,17Z)-eicosatetraenoyl-CoA + sn-glycerol-3-phosphate -> 1-acylglycerol-3P-8,11,14,17-eico + CoA in the cytosol. MAR00524 (EC 2.3.1.15), encoded by GPAM or GPAT3 or GPAT4 or GPAT2. PMID 12573444, 17170135, 17389595. Closed in the default model.
- (5Z,8Z,11Z,14Z,17Z)-eicosapentaenoyl-CoA + sn-glycerol-3-phosphate -> 1-acylglycerol-3P-5,8,11,14,17-eico + CoA in the cytosol. MAR00525 (EC 2.3.1.15), encoded by GPAM or GPAT3 or GPAT4 or GPAT2. PMID 12573444, 17170135, 17389595. Closed in the default model.
- (7Z,10Z,13Z,16Z,19Z)-docosapentaenoyl-CoA + sn-glycerol-3-phosphate -> 1-acylglycerol-3P-7,10,13,16,19-docosa + CoA in the cytosol. MAR00526 (EC 2.3.1.15), encoded by GPAM or GPAT3 or GPAT4 or GPAT2. PMID 12573444, 17170135, 17389595. Closed in the default model.
- (9Z,12Z,15Z,18Z,21Z)-tetracosapentaenoyl-CoA + sn-glycerol-3-phosphate -> 1-acylglycerol-3P-9,12,15,18,21-tetra + CoA in the cytosol. MAR00527 (EC 2.3.1.15), encoded by GPAM or GPAT3 or GPAT4 or GPAT2. PMID 12573444, 17170135, 17389595. Closed in the default model.
- (6Z,9Z,12Z,15Z,18Z,21Z)-tetracosahexaenoyl-CoA + sn-glycerol-3-phosphate -> 1-acylglycerol-3P-6,9,12,15,18,21-tetra + CoA in the cytosol. MAR00528 (EC 2.3.1.15), encoded by GPAM or GPAT3 or GPAT4 or GPAT2. PMID 12573444, 17170135, 17389595. Closed in the default model.
- (4Z,7Z,10Z,13Z,16Z,19Z)-docosahexaenoyl-CoA + sn-glycerol-3-phosphate -> 1-acylglycerol-3P-4,7,10,13,16,19-doco + CoA in the cytosol. MAR00529 (EC 2.3.1.15), encoded by GPAM or GPAT3 or GPAT4 or GPAT2. PMID 12573444, 17170135, 17389595. Closed in the default model.
- (11Z,14Z,17Z)-eicosatrienoyl-CoA + sn-glycerol-3-phosphate -> 1-acylglycerol-3P-11,14,17-eico + CoA in the cytosol. MAR00530 (EC 2.3.1.15), encoded by GPAM or GPAT3 or GPAT4 or GPAT2. PMID 12573444, 17170135, 17389595. Closed in the default model.
- 13,16,19-docosatrienoyl-CoA + sn-glycerol-3-phosphate -> 1-acylglycerol-3P-13,16,19-doco + CoA in the cytosol. MAR00531 (EC 2.3.1.15), encoded by GPAM or GPAT3 or GPAT4 or GPAT2. PMID 12573444, 17170135, 17389595. Closed in the default model.
- 10,13,16,19-docosatetraenoyl-CoA + sn-glycerol-3-phosphate -> 1-acylglycerol-3P-10,13,16,19-doco + CoA in the cytosol. MAR00532 (EC 2.3.1.15), encoded by GPAM or GPAT3 or GPAT4 or GPAT2. PMID 12573444, 17170135, 17389595. Closed in the default model.
- 12,15,18,21-tetracosatetraenoyl-CoA + sn-glycerol-3-phosphate -> 1-acylglycerol-3P-12,15,18,21-tetra + CoA in the cytosol. MAR00533 (EC 2.3.1.15), encoded by GPAM or GPAT3 or GPAT4 or GPAT2. PMID 12573444, 17170135, 17389595. Closed in the default model.
- linoleoyl-CoA + sn-glycerol-3-phosphate -> 1-acylglycerol-3P-lin + CoA in the cytosol. MAR00534 (EC 2.3.1.15), encoded by GPAM or GPAT3 or GPAT4 or GPAT2. PMID 12573444, 17170135, 17389595. Closed in the default model.
- gamma-linolenoyl-CoA + sn-glycerol-3-phosphate -> 1-acylglycerol-3P-gamma-lin + CoA in the cytosol. MAR00535 (EC 2.3.1.15), encoded by GPAM or GPAT3 or GPAT4 or GPAT2. PMID 12573444, 17170135, 17389595. Closed in the default model.
- dihomo-gamma-linolenoyl-CoA + sn-glycerol-3-phosphate -> 1-acylglycerol-3P-dihomo-gamma + CoA in the cytosol. MAR00536 (EC 2.3.1.15), encoded by GPAM or GPAT3 or GPAT4 or GPAT2. PMID 12573444, 17170135, 17389595. Closed in the default model.
- arachidonyl-CoA + sn-glycerol-3-phosphate -> 1-acylglycerol-3P-arach + CoA in the cytosol. MAR00537 (EC 2.3.1.15), encoded by GPAM or GPAT3 or GPAT4 or GPAT2. PMID 12573444, 17170135, 17389595. Closed in the default model.
- (7Z,10Z,13Z,16Z)-docosatetraenoyl-CoA + sn-glycerol-3-phosphate -> 1-acylglycerol-3P-7,10,13,16-docosa + CoA in the cytosol. MAR00538 (EC 2.3.1.15), encoded by GPAM or GPAT3 or GPAT4 or GPAT2. PMID 12573444, 17170135, 17389595. Closed in the default model.
- (9Z,12Z,15Z,18Z)-tetracosatetraenoyl-CoA + sn-glycerol-3-phosphate -> 1-acylglycerol-3P-9,12,15,18-tetraco + CoA in the cytosol. MAR00539 (EC 2.3.1.15), encoded by GPAM or GPAT3 or GPAT4 or GPAT2. PMID 12573444, 17170135, 17389595. Closed in the default model.
- (6Z,9Z,12Z,15Z,18Z)-tetracosapentaenoyl-CoA + sn-glycerol-3-phosphate -> 1-acylglycerol-3P-6,9,12,15,18-tetraco + CoA in the cytosol. MAR00540 (EC 2.3.1.15), encoded by GPAM or GPAT3 or GPAT4 or GPAT2. PMID 12573444, 17170135, 17389595. Closed in the default model.
- (4Z,7Z,10Z,13Z,16Z)-docosapentaenoyl-CoA + sn-glycerol-3-phosphate -> 1-acylglycerol-3P-4,7,10,13,16-docosa + CoA in the cytosol. MAR00541 (EC 2.3.1.15), encoded by GPAM or GPAT3 or GPAT4 or GPAT2. PMID 12573444, 17170135, 17389595. Closed in the default model.
- (11Z,14Z)-eicosadienoyl-CoA + sn-glycerol-3-phosphate -> 1-acylglycerol-3P-11,14-eicosa + CoA in the cytosol. MAR00542 (EC 2.3.1.15), encoded by GPAM or GPAT3 or GPAT4 or GPAT2. PMID 12573444, 17170135, 17389595. Closed in the default model.
- (13Z,16Z)-docosadienoyl-CoA + sn-glycerol-3-phosphate -> 1-acylglycerol-3P-13,16-docosa + CoA in the cytosol. MAR00543 (EC 2.3.1.15), encoded by GPAM or GPAT3 or GPAT4 or GPAT2. PMID 12573444, 17170135, 17389595. Closed in the default model.
- 10,13,16-docosatrienoyl-CoA + sn-glycerol-3-phosphate -> 1-acylglycerol-3P-10,13,16-docosa + CoA in the cytosol. MAR00544 (EC 2.3.1.15), encoded by GPAM or GPAT3 or GPAT4 or GPAT2. PMID 12573444, 17170135, 17389595. Closed in the default model.
- 1-acylglycerol-LD-TG1 pool + ATP -> ADP + H+ + 1-acylglycerol-3P pool in the cytosol. MAR00673 (EC 2.7.1.94), encoded by AGK.
- 1-acylglycerol-3P pool + acyl-CoA pool -> CoA + phosphatidate-LD-TAG pool in the cytosol. MAR00588 (EC 2.3.1.51), encoded by ABHD5 or AGPAT4 or MBOAT2 or AGPAT5 or AGPAT3 or AGPAT2 or MBOAT1 or LCLAT1 or AGPAT1. PMID 16620771. Closed in the default model.
- H2O + phosphatidate-LD-TAG pool -> 1,2-diacylglycerol-LD-TAG pool + Pi in the cytosol. MAR00596 (EC 3.1.3.4), encoded by PLPP1 or LPIN2 or PLPPR2 or PLPPR4 or PLPPR3 or LPIN3 or LPIN1 or PLPP2 or PLPP5 or PLPP3 or PLPP4. PMID 15258914, 8403799. Closed in the default model.
- 1-acylglycerol-LD-PC pool + ATP -> ADP + H+ + 1-acylglycerol-3P pool in the cytosol. MAR00674 (EC 2.7.1.94), encoded by AGK.
- 1-acylglycerol-LD-PE pool + ATP -> ADP + H+ + 1-acylglycerol-3P pool in the cytosol. MAR00675 (EC 2.7.1.94), encoded by AGK.
- 1-acylglycerol-LD-PS pool + ATP -> ADP + H+ + 1-acylglycerol-3P pool in the cytosol. MAR00676 (EC 2.7.1.94), encoded by AGK.
- 1-acylglycerol-LD-PI pool + ATP -> ADP + H+ + 1-acylglycerol-3P pool in the cytosol. MAR00677 (EC 2.7.1.94), encoded by AGK.
- 1-acylglycerol-LD-SM pool + ATP -> ADP + H+ + 1-acylglycerol-3P pool in the cytosol. MAR00678 (EC 2.7.1.94), encoded by AGK.
- ethanolamine-phosphate + H2O -> acetaldehyde + H+ + NH3 + Pi in the cytosol. MAR04296 (EC 4.2.3.2), encoded by ETNPPL. PMID 5498429. Closed in the default model.
- DHAP + H2O <-> glycerone + Pi in the extracellular. MAR04390 (EC 3.1.3.1), encoded by ALPL or ALPP or ALPG or ALPI. PMID 1730777, 3042787.
- H2O + PC-LD pool -> 2-lysolecithin pool + H+ + fatty acid pool in the lysosome. MAR05254 (EC 3.1.1.4), encoded by PLA2G10 or PLA2G3 or PLA2G4C or PLA2G4A or PLA2G2D or PLA2G12A or PLA2G5 or PLA2G12B or PLA2G2F or PLA2G4D or PLB1 or PLA2G4F or JMJD7-PLA2G4B or PLA2G1B or PLAAT3 or PLA2G6 or PLA2G2C or PLA2G4E or PLA2G2A or PLA2G2E or PLA2G4B. PMID 11275266, 14744027, 7356635. Closed in the default model.

Subsystem: Glycerolipid metabolism